Coprosoma_intestinipullorum_corn_gapFilled_adapted (ParkinsonLab/Chicken_microbiome): pyruvate fermentation to butanol I
Organism: an organism or community that the file does not name
5 reactions and 2 genes.

1. Ethanol:NADP+ oxidoreductase (rxn00536_c0), EC 1.1.1.2
   NADP + Ethanol ⇌ H+ + NADPH + Acetaldehyde  (cytosol)
   Genes: k141_269_13101_14243
   KEGG R00746; MetaNetX MNXR95726

2. Glycerol:NADP+ oxidoreductase (rxn00765_c0), EC 1.1.1.2
   NADP + Glycerol ⇌ H+ + NADPH + D-Glyceraldehyde  (cytosol)
   Genes: k141_269_13101_14243
   KEGG R01041; MetaNetX MNXR95711

3. indole-3-ethanol:NADP+ oxidoreductase (rxn01939_c0), EC 1.1.1.2
   NADP + Tryptophol ⇌ H+ + NADPH + Indoleacetaldehyde  (cytosol)
   Genes: k141_269_13101_14243
   KEGG R02680; MetaNetX MNXR107662

4. 6-Hydroxyhexanoate:NADP+ oxidoreductase (rxn03546_c0), EC 1.1.1.2
   NADP + 6-Hydroxyhexanoate ⇌ H+ + NADPH + 6-Oxohexanoate  (cytosol)
   Genes: k141_269_13101_14243
   KEGG R05231; MetaNetX MNXR109407

5. pyruvate ferredoxin oxidoreductase (rxn05938_c0), EC 1.2.7.1
   H+ + Acetyl-CoA + CO2 + 2 Reducedferredoxin ⇌ Pyruvate + CoA + 2 Oxidizedferredoxin  (cytosol)
   Genes: k141_102_7779_4486

Genes: k141_269_13101_14243, k141_102_7779_4486